D-Glutamine and D-glutamate metabolism in Stenotrophomonas acidaminiphila
Subsystem of KBase model GCF_001314305.1, a genome-scale metabolic model of Stenotrophomonas acidaminiphila. It holds 3 reactions and 2 genes.
The model file names no subsystems; reactions are grouped by the subsystem or pathway that their identifiers have in BiGG, VMH, KEGG or MetaCyc, so a group may be only a fragment of its pathway.

- ATP + L-Alanine + UDP-MurNAc -> ADP + Phosphate + H+ + UDP-N-acetylmuramoyl-L-alanine in the cytosol. UDP-N-acetylmuramate:L-alanine ligase (ADP-forming) (EC 6.3.2.8), encoded by AOT14_RS14630. KEGG R03193.
- ATP + D-Glutamate + UDP-N-acetylmuramoyl-L-alanine -> ADP + Phosphate + H+ + UDP-N-acetylmuramoyl-L-alanyl-D-glutamate in the cytosol. UDP-N-acetylmuramoyl-L-alanine:D-glutamate ligase(ADP-forming) (EC 6.3.2.9), encoded by AOT14_RS05575. KEGG R02783.
- L-Glutamate -> D-Glutamate in the cytosol. glutamate racemase (EC 5.1.1.3), no gene assigned. KEGG R00260.